# Nucleotide metabolism - Fictibacillus arsenicus
KEGG pathway far01232
Organism: Fictibacillus arsenicus (Prokaryotes > Bacteria > Bacilli > Fictibacillus)
Genes are placed on KEGG's reference pathway by orthology. The organism may not use every step.
Class: Pathway map

Deoxyribonucleotide biosynthesis, ADP/GDP/CDP/UDP => dATP/dGTP/dCTP/dUTP (module M00053, complete in this genome)
1) ADP => dADP. dADP + Thioredoxin disulfide + H2O <=> Thioredoxin + ADP (R02017, EC 1.17.4.1). Catalysed by ribonucleoside-diphosphate reductase alpha chain: ABE41_013285; ribonucleoside-diphosphate reductase beta chain: ABE41_013280.
2) dADP <=> dATP. ATP + dADP <=> ADP + dATP (R01137, EC 2.7.4.6). Catalysed by nucleoside-diphosphate kinase: ABE41_011830.
3) New starting compound: GDP => dGDP. dGDP + Thioredoxin disulfide + H2O <=> GDP + Thioredoxin (R02019, EC 1.17.4.1). Catalysed by ribonucleoside-diphosphate reductase alpha chain: ABE41_013285; ribonucleoside-diphosphate reductase beta chain: ABE41_013280.
4) dGDP <=> dGTP. ATP + dGDP <=> ADP + dGTP (R01857, EC 2.7.4.6). Catalysed by nucleoside-diphosphate kinase: ABE41_011830.
5) New starting compound: CDP => dCDP. dCDP + Thioredoxin disulfide + H2O <=> Thioredoxin + CDP (R02024, EC 1.17.4.1). Catalysed by ribonucleoside-diphosphate reductase alpha chain: ABE41_013285; ribonucleoside-diphosphate reductase beta chain: ABE41_013280.
6) dCDP <=> dCTP. ATP + dCDP <=> ADP + dCTP (R02326, EC 2.7.4.6). Catalysed by nucleoside-diphosphate kinase: ABE41_011830.
7) New starting compound: UDP <=> dUDP. dUDP + Thioredoxin disulfide + H2O <=> Thioredoxin + UDP (R02018, EC 1.17.4.1). Catalysed by ribonucleoside-diphosphate reductase alpha chain: ABE41_013285; ribonucleoside-diphosphate reductase beta chain: ABE41_013280.
8) dUDP <=> dUTP. ATP + dUDP <=> ADP + dUTP (R02331, EC 2.7.4.6). Catalysed by nucleoside-diphosphate kinase: ABE41_011830.

Guanine ribonucleotide biosynthesis, IMP => GDP,GTP (module M00050, complete in this genome)
1) IMP => Xanthosine 5'-phosphate. IMP + NAD+ + H2O <=> Xanthosine 5'-phosphate + NADH + H+ (R01130, EC 1.1.1.205). Catalysed by IMP dehydrogenase: ABE41_000025.
2) Xanthosine 5'-phosphate => GMP. ATP + Xanthosine 5'-phosphate + Ammonia <=> AMP + Diphosphate + GMP (R01230, EC 6.3.5.2). Catalysed by GMP synthase (glutamine-hydrolysing): ABE41_002825. Alternatively: ATP + Xanthosine 5'-phosphate + L-Glutamine + H2O <=> AMP + Diphosphate + GMP + L-Glutamate (R01231, EC 6.3.5.2). Catalysed by GMP synthase (glutamine-hydrolysing): ABE41_002825.
3) GMP <=> GDP. ATP + GMP <=> ADP + GDP (R00332, EC 2.7.4.8). Catalysed by guanylate kinase: ABE41_009420.
4) GDP <=> GTP. ATP + GDP <=> ADP + GTP (R00330, EC 2.7.4.6). Catalysed by nucleoside-diphosphate kinase: ABE41_011830.

Pyrimidine ribonucleotide biosynthesis, UMP => UDP/UTP,CDP/CTP (module M00052, complete in this genome)
1) UMP <=> UDP. ATP + UMP <=> ADP + UDP (R00158, EC 2.7.4.22). Catalysed by uridylate kinase: ABE41_009860, ABE41_015840.
2) UDP <=> UTP. ATP + UDP <=> ADP + UTP (R00156, EC 2.7.4.6). Catalysed by nucleoside-diphosphate kinase: ABE41_011830.
3) UTP => CTP. ATP + UTP + Ammonia <=> ADP + Orthophosphate + CTP (R00571, EC 6.3.4.2). Catalysed by CTP synthase: ABE41_019365. Alternatively: ATP + UTP + L-Glutamine + H2O <=> ADP + Orthophosphate + CTP + L-Glutamate (R00573, EC 6.3.4.2). Catalysed by CTP synthase: ABE41_019365.
4) CTP <=> CDP. ATP + CDP <=> ADP + CTP (R00570, EC 2.7.4.6). Catalysed by nucleoside-diphosphate kinase: ABE41_011830.

Adenine ribonucleotide biosynthesis, IMP => ADP,ATP (module M00049, complete in this genome)
1) IMP => N6-(1,2-Dicarboxyethyl)-AMP. GTP + IMP + L-Aspartate <=> GDP + Orthophosphate + N6-(1,2-Dicarboxyethyl)-AMP (R01135, EC 6.3.4.4). Catalysed by adenylosuccinate synthase: ABE41_020245.
2) N6-(1,2-Dicarboxyethyl)-AMP => AMP. N6-(1,2-Dicarboxyethyl)-AMP <=> Fumarate + AMP (R01083, EC 4.3.2.2). Catalysed by adenylosuccinate lyase: ABE41_001335.
3) AMP <=> ADP. ATP + AMP <=> 2 ADP (R00127, EC 2.7.4.3). Catalysed by adenylate kinase: ABE41_000725.
4) ADP <=> ATP. ATP + NDP <=> ADP + Nucleoside triphosphate (R00331, EC 2.7.4.6). Catalysed by nucleoside-diphosphate kinase: ABE41_011830.

Pyrimidine deoxyribonucleotide biosynthesis, UDP => dTTP (module M00938, partly present)
1) UDP <=> dUDP. Reaction R02018 (ABE41_013285, ABE41_013280), as in step 7 of module M00053.
2) dUDP <=> dUTP. Reaction R02331 (ABE41_011830), as in step 8 of module M00053.
3) dUTP => dUMP. Reaction R02100. No gene is listed for this step.
4) dUMP => dTMP. dUMP + 5,10-Methylenetetrahydrofolate <=> Dihydrofolate + dTMP (R02101, EC 2.1.1.45). Catalysed by thymidylate synthase: ABE41_015650.
5) dTMP => dTDP. ATP + dTMP <=> ADP + dTDP (R02094, EC 2.7.4.9). Catalysed by dTMP kinase: ABE41_000145.
6) dTDP <=> dTTP. ATP + dTDP <=> ADP + dTTP (R02093, EC 2.7.4.6). Catalysed by nucleoside-diphosphate kinase: ABE41_011830.

Adenine ribonucleotide degradation, AMP => Urate (module M00958, partly present)
1) AMP => IMP. Reaction R00181. No gene is listed for this step.
2) IMP => Inosine. IMP + H2O <=> Inosine + Orthophosphate (R01126, EC 3.1.3.5). Catalysed by 5'-nucleotidase: ABE41_017395.
3) From the substrate of step 1: AMP => Adenosine. AMP + H2O <=> Adenosine + Orthophosphate (R00183, EC 3.1.3.5). Catalysed by 5'-nucleotidase: ABE41_017395.
4) Adenosine => Inosine. Adenosine + H2O <=> Inosine + Ammonia (R01560, EC 3.5.4.4). Catalysed by purine-nucleoside/S-methyl-5'-thioadenosine phosphorylase / adenosine deaminase: ABE41_009305.
5) Inosine <=> Hypoxanthine. Inosine + Orthophosphate <=> Hypoxanthine + alpha-D-Ribose 1-phosphate (R01863, EC 2.4.2.1). Catalysed by purine-nucleoside phosphorylase: ABE41_012195; purine-nucleoside phosphorylase: ABE41_018030; purine-nucleoside/S-methyl-5'-thioadenosine phosphorylase / adenosine deaminase: ABE41_009305.
6) Hypoxanthine => Xanthine. Reaction R01768 or R01769. No gene is listed for this step.
7) Xanthine => Urate. Reaction R02103 or R02107. No gene is listed for this step.

Guanine ribonucleotide degradation, GMP => Urate (module M00959, partly present)
1) GMP => Guanosine. GMP + H2O <=> Guanosine + Orthophosphate (R01227, EC 3.1.3.5). Catalysed by 5'-nucleotidase: ABE41_017395.
2) Guanosine <=> Guanine. Guanosine + Orthophosphate <=> Guanine + alpha-D-Ribose 1-phosphate (R02147, EC 2.4.2.1). Catalysed by purine-nucleoside phosphorylase: ABE41_012195; purine-nucleoside phosphorylase: ABE41_018030; purine-nucleoside/S-methyl-5'-thioadenosine phosphorylase / adenosine deaminase: ABE41_009305.
3) Guanine => Xanthine. Reaction R01676. No gene is listed for this step.
4) Xanthine => Urate. Reaction R02103 or R02107. No gene is listed for this step.

Further reactions
- Adenine <=> AMP. AMP + Diphosphate <=> Adenine + 5-Phospho-alpha-D-ribose 1-diphosphate (R00190, EC 2.4.2.7). Catalysed by adenine phosphoribosyltransferase: ABE41_013625.
- Adenine => Hypoxanthine. Adenine + H2O <=> Hypoxanthine + Ammonia (R01244, EC 3.5.4.2). Catalysed by adenine deaminase: ABE41_001390.
- Hypoxanthine => IMP. IMP + Diphosphate <=> Hypoxanthine + 5-Phospho-alpha-D-ribose 1-diphosphate (R01132, EC 2.4.2.8). Catalysed by hypoxanthine phosphoribosyltransferase: ABE41_000365, ABE41_016740.
- Deoxyguanosine => dGMP. ATP + Deoxyguanosine <=> ADP + dGMP (R01967, EC 2.7.1.113). Catalysed by deoxyguanosine kinase: ABE41_000075.
- dGMP => Deoxyguanosine. dGMP + H2O <=> Deoxyguanosine + Orthophosphate (R01968, EC 3.1.3.5). Catalysed by 5'-nucleotidase: ABE41_017395.
- Deoxyguanosine <=> Guanine. Deoxyguanosine + Orthophosphate <=> Guanine + 2-Deoxy-D-ribose 1-phosphate (R01969, EC 2.4.2.1). Catalysed by purine-nucleoside phosphorylase: ABE41_012195; purine-nucleoside phosphorylase: ABE41_018030.
- Guanine => GMP. GMP + Diphosphate <=> Guanine + 5-Phospho-alpha-D-ribose 1-diphosphate (R01229, EC 2.4.2.22, 2.4.2.8). Catalysed by hypoxanthine phosphoribosyltransferase: ABE41_000365, ABE41_016740; xanthine phosphoribosyltransferase: ABE41_011295.
- dGMP <=> dGDP. ATP + dGMP <=> ADP + dGDP (R02090, EC 2.7.4.8). Catalysed by guanylate kinase: ABE41_009420.
- Uracil => UMP. UMP + Diphosphate <=> Uracil + 5-Phospho-alpha-D-ribose 1-diphosphate (R00966, EC 2.4.2.9). Catalysed by uracil phosphoribosyltransferase: ABE41_019125; pyrimidine operon attenuation protein / uracil phosphoribosyltransferase: ABE41_009350.
- UMP => Uridine. UMP + H2O <=> Uridine + Orthophosphate (R00963, EC 3.1.3.5, 3.1.3.-). Catalysed by 5'-nucleotidase: ABE41_017395; pyrimidine 5'-nucleotidase: ABE41_012825.
- Uridine => UMP. ATP + Uridine <=> ADP + UMP (R00964, EC 2.7.1.48). Catalysed by uridine kinase: ABE41_013495.
- Uridine => UMP. GTP + Uridine <=> GDP + UMP (R00968, EC 2.7.1.48). Catalysed by uridine kinase: ABE41_013495.
- Uridine <=> Uracil. Uridine + Orthophosphate <=> Uracil + alpha-D-Ribose 1-phosphate (R01876, EC 2.4.2.2). Catalysed by pyrimidine-nucleoside phosphorylase: deoA (ABE41_012190).
- CMP => Cytidine. CMP + H2O <=> Cytidine + Orthophosphate (R00511, EC 3.1.3.5, 3.1.3.-). Catalysed by 5'-nucleotidase: ABE41_017395; pyrimidine 5'-nucleotidase: ABE41_012825.
- Cytidine => CMP. ATP + Cytidine <=> ADP + CMP (R00513, EC 2.7.1.48). Catalysed by uridine kinase: ABE41_013495.
- CMP <=> CDP. ATP + CMP <=> ADP + CDP (R00512, EC 2.7.4.25). Catalysed by CMP/dCMP kinase: ABE41_011930.
- Cytidine => CMP. GTP + Cytidine <=> GDP + CMP (R00517, EC 2.7.1.48). Catalysed by uridine kinase: ABE41_013495.
- Cytidine => Uridine. Cytidine + H2O <=> Uridine + Ammonia (R01878, EC 3.5.4.5). Catalysed by cytidine deaminase: ABE41_005365, ABE41_013130.
- Cytidine <=> Cytosine. Cytidine + Orthophosphate <=> Cytosine + alpha-D-Ribose 1-phosphate (R02296, EC 2.4.2.2). Catalysed by pyrimidine-nucleoside phosphorylase: deoA.
- dCMP => dUMP. dCMP + H2O <=> dUMP + Ammonia (R01663, EC 3.5.4.12). Catalysed by dCMP deaminase: ABE41_013265.
- dUMP => dUDP. ATP + dUMP <=> ADP + dUDP (R02098, EC 2.7.4.9). Catalysed by dTMP kinase: ABE41_000145.
- dUMP => Deoxyuridine. dUMP + H2O <=> Deoxyuridine + Orthophosphate (R02102, EC 3.1.3.5, 3.1.3.-). Catalysed by 5'-nucleotidase: ABE41_017395; pyrimidine 5'-nucleotidase: ABE41_012825.
- Deoxyuridine => dUMP. ATP + Deoxyuridine <=> ADP + dUMP (R02099, EC 2.7.1.21). Catalysed by thymidine kinase: ABE41_019305.
- dCMP => Deoxycytidine. dCMP + H2O <=> Deoxycytidine + Orthophosphate (R01664, EC 3.1.3.5, 3.1.3.-). Catalysed by 5'-nucleotidase: ABE41_017395; pyrimidine 5'-nucleotidase: ABE41_012825.
- Deoxycytidine => dCMP. ATP + Deoxycytidine <=> ADP + dCMP (R01666, EC 2.7.1.74). Catalysed by deoxyadenosine/deoxycytidine kinase: ABE41_000070.
- dCMP <=> dCDP. ATP + dCMP <=> ADP + dCDP (R01665, EC 2.7.4.25). Catalysed by CMP/dCMP kinase: ABE41_011930.
- Deoxycytidine => Deoxyuridine. Deoxycytidine + H2O <=> Deoxyuridine + Ammonia (R02485, EC 3.5.4.5). Catalysed by cytidine deaminase: ABE41_005365, ABE41_013130.
- dTMP => Thymidine. dTMP + H2O <=> Thymidine + Orthophosphate (R01569, EC 3.1.3.5, 3.1.3.-). Catalysed by 5'-nucleotidase: ABE41_017395; pyrimidine 5'-nucleotidase: ABE41_012825.
- Thymidine => dTMP. ATP + Thymidine <=> ADP + dTMP (R01567, EC 2.7.1.21). Catalysed by thymidine kinase: ABE41_019305.
- Thymidine <=> Thymine. Thymidine + Orthophosphate <=> Thymine + 2-Deoxy-D-ribose 1-phosphate (R01570, EC 2.4.2.2). Catalysed by pyrimidine-nucleoside phosphorylase: deoA.
- dTTP => dTMP. dTTP + H2O <=> dTMP + Diphosphate (R11323, EC 3.6.1.-). Catalysed by nucleoside triphosphate pyrophosphatase: ABE41_013805.
- Inosine => Hypoxanthine. Inosine + H2O <=> Hypoxanthine + D-Ribose (R01770, EC 3.2.2.1). Catalysed by purine nucleosidase: ABE41_003215, ABE41_005680, ABE41_018645.
- Adenosine => Adenine. Adenosine + H2O <=> Adenine + D-Ribose (R01245, EC 3.2.2.1). Catalysed by purine nucleosidase: ABE41_003215, ABE41_005680, ABE41_018645.
- Adenosine <=> Adenine. Adenosine + Orthophosphate <=> Adenine + alpha-D-Ribose 1-phosphate (R01561, EC 2.4.2.1). Catalysed by purine-nucleoside phosphorylase: ABE41_012195; purine-nucleoside phosphorylase: ABE41_018030; purine-nucleoside/S-methyl-5'-thioadenosine phosphorylase / adenosine deaminase: ABE41_009305.
- Xanthine => Xanthosine 5'-phosphate. Xanthosine 5'-phosphate + Diphosphate <=> Xanthine + 5-Phospho-alpha-D-ribose 1-diphosphate (R02142, EC 2.4.2.22, 2.4.2.8). Catalysed by hypoxanthine phosphoribosyltransferase: ABE41_000365, ABE41_016740; xanthine phosphoribosyltransferase: ABE41_011295.
- Xanthosine 5'-phosphate => Xanthosine. Xanthosine 5'-phosphate + H2O <=> Xanthosine + Orthophosphate (R02719, EC 3.1.3.5). Catalysed by 5'-nucleotidase: ABE41_017395.
- Xanthosine => Xanthine. Xanthosine + H2O <=> Xanthine + D-Ribose (R02143, EC 3.2.2.1). Catalysed by purine nucleosidase: ABE41_003215, ABE41_005680, ABE41_018645.
- Xanthosine <=> Xanthine. Xanthosine + Orthophosphate <=> Xanthine + alpha-D-Ribose 1-phosphate (R02297, EC 2.4.2.1). Catalysed by purine-nucleoside phosphorylase: ABE41_012195; purine-nucleoside phosphorylase: ABE41_018030.
- UTP => UMP. UTP + H2O <=> UMP + Diphosphate (R00662, EC 3.6.1.-). Catalysed by nucleoside triphosphate pyrophosphatase: ABE41_013805.
- CTP => CMP. CTP + H2O <=> CMP + Diphosphate (R00515, EC 3.6.1.-). Catalysed by nucleoside triphosphate pyrophosphatase: ABE41_013805.
- Guanosine => Guanine. Guanosine + H2O <=> Guanine + D-Ribose (R01677, EC 3.2.2.1). Catalysed by purine nucleosidase: ABE41_003215, ABE41_005680, ABE41_018645.
- XTP => Xanthosine 5'-phosphate. XTP + H2O <=> Xanthosine 5'-phosphate + Diphosphate (R02720, EC 3.6.1.66). Catalysed by XTP/dITP diphosphohydrolase: ABE41_013995.
- dIDP <=> dITP. ATP + dIDP <=> ADP + dITP (R03530, EC 2.7.4.6). Catalysed by nucleoside-diphosphate kinase: ABE41_011830.
- dITP => 2'-Deoxyinosine 5'-phosphate. dITP + H2O <=> 2'-Deoxyinosine 5'-phosphate + Diphosphate (R03531, EC 3.6.1.66). Catalysed by XTP/dITP diphosphohydrolase: ABE41_013995.
- 2'-Deoxyinosine 5'-phosphate => Deoxyinosine. 2'-Deoxyinosine 5'-phosphate + H2O <=> Deoxyinosine + Orthophosphate (R12958, EC 3.1.3.5). Catalysed by 5'-nucleotidase: ABE41_017395.
- Deoxyinosine <=> Hypoxanthine. Deoxyinosine + Orthophosphate <=> Hypoxanthine + 2-Deoxy-D-ribose 1-phosphate (R02748, EC 2.4.2.1). Catalysed by purine-nucleoside phosphorylase: ABE41_012195; purine-nucleoside phosphorylase: ABE41_018030.
- XTP => XDP. XTP + H2O <=> XDP + Orthophosphate (R12589, EC 3.6.1.73). Catalysed by inosine/xanthosine triphosphatase: ABE41_014645.
- ITP => IDP. ITP + H2O <=> IDP + Orthophosphate (R00719, EC 3.6.1.73). Catalysed by inosine/xanthosine triphosphatase: ABE41_014645.
- IDP <=> ITP. ATP + IDP <=> ADP + ITP (R00722, EC 2.7.4.6). Catalysed by nucleoside-diphosphate kinase: ABE41_011830.
- dAMP <=> dADP. ATP + dAMP <=> ADP + dADP (R01547, EC 2.7.4.3). Catalysed by adenylate kinase: ABE41_000725.
- dAMP => Deoxyadenosine. dAMP + H2O <=> Deoxyadenosine + Orthophosphate (R02088, EC 3.1.3.5). Catalysed by 5'-nucleotidase: ABE41_017395.
- Deoxyadenosine => dAMP. ATP + Deoxyadenosine <=> ADP + dAMP (R02089, EC 2.7.1.76). Catalysed by deoxyadenosine/deoxycytidine kinase: ABE41_000070.
- Deoxyadenosine <=> Adenine. Deoxyadenosine + Orthophosphate <=> Adenine + 2-Deoxy-D-ribose 1-phosphate (R02557, EC 2.4.2.1). Catalysed by purine-nucleoside phosphorylase: ABE41_012195; purine-nucleoside phosphorylase: ABE41_018030.

Modules complete in this genome
- Adenine ribonucleotide biosynthesis, IMP => ADP,ATP (M00049)
- Guanine ribonucleotide biosynthesis, IMP => GDP,GTP (M00050)
- Pyrimidine ribonucleotide biosynthesis, UMP => UDP/UTP,CDP/CTP (M00052)
- Deoxyribonucleotide biosynthesis, ADP/GDP/CDP/UDP => dATP/dGTP/dCTP/dUTP (M00053)
